brassinolide biosynthesis II in an organism or community that the file does not name
Subsystem of filtered-Reactions.tbl (DriesClose/Validation-PaRMMoSaHN), a genome-scale metabolic model of an organism or community that the file does not name. It holds 8 reactions and 2 genes.

1. 5alpha-pregnane-3,20-dione:NADP+ 5-oxidoreductase, EC 1.3.1.22, 1.3.1.4, 1.3.1.30
   H+ + NADPH + Progesterone → NADP + 5alpha-Pregnane-3,20-dione  (cytosol)
   Genes: KDHFCO_06800

2. 5alpha-cholestan-3-one:NADP+ delta4-oxidoreductase, EC 1.3.1.22, 1.3.1.4, 1.3.1.30
   H+ + NADPH + Cholestenone → NADP + 5alpha-Cholestan-3-one  (cytosol)
   Genes: KDHFCO_06800

3. 4,5alpha-dihydrocortisone:NADP+ delta4-oxidoreductase, EC 1.3.1.22, 1.3.1.4, 1.3.1.30
   H+ + NADPH + Cortisone → NADP + 4,5alpha-Dihydrocortisone  (cytosol)
   Genes: KDHFCO_06800

4. 5alpha-Dihydrodeoxycorticosterone:NADP+ 5-oxidoreductase, EC 1.3.1.22, 1.3.1.4, 1.3.1.30
   H+ + NADPH + DOC → NADP + Allopregnane-21-ol-3,20-dione  (cytosol)
   Genes: KDHFCO_06800

5. 3beta-hydroxycholanate 3-dehydrogenase (NAD+) forming isoLCA, EC 1.1.1.357
   NAD + Isolithocholate ⇌ H+ + NADH + 3-Oxo-5beta-cholanate  (cytosol)
   Genes: KDHFCO_09150

6. 3beta-hydroxycholanate 3-dehydrogenase (NADP+) forming isoLCA, EC 1.1.1.357
   NADP + Isolithocholate ⇌ H+ + NADPH + 3-Oxo-5beta-cholanate  (cytosol)
   Genes: KDHFCO_09150

7. 3beta-hydroxycholanate 3-dehydrogenase (NAD+) forming isoDCA, EC 1.1.1.357
   NAD + 3beta,12alpha-dihydroxy-5beta-cholan-24-oate ⇌ H+ + NADH + (5beta,12alpha)-12-hydroxy-3-oxocholan-24-oate  (cytosol)
   Genes: KDHFCO_09150

8. 3beta-hydroxycholanate 3-dehydrogenase (NADP+) forming isoDCA, EC 1.1.1.357
   NADP + 3beta,12alpha-dihydroxy-5beta-cholan-24-oate ⇌ H+ + NADPH + (5beta,12alpha)-12-hydroxy-3-oxocholan-24-oate  (cytosol)
   Genes: KDHFCO_09150